Fatty acid biosynthesis in Ligilactobacillus ruminis CAG:367
Subsystem of Lactobacillus ruminis CAG:367 (Tjmoutinho/Lactobacillus), a genome-scale metabolic model of Ligilactobacillus ruminis CAG:367. It holds 18 reactions and 5 genes.
The model file names no subsystems; reactions are grouped by the subsystem or pathway that their identifiers have in BiGG, VMH, KEGG or MetaCyc, so a group may be only a fragment of its pathway.

reaction | equation | compartment | EC | gene rule | PMID
Dodecanoyl-[acyl-carrier protein]:malonyl-CoA C-acyltransferase(decarboxylating, oxoacyl- and enoyl-reducing) | NADH + 2 H+ + (2E)-Dodecenoyl-[acp] → NAD + Dodecanoyl-ACP | cytosol | 1.3.1.9, 2.3.1.86 | 1263085_._3_._peg_._579 | -
dodecanoyl-[acyl-carrier-protein]:malonyl-[acyl-carrier-protein] C-acyltransferase (decarboxylating) | Dodecanoyl-ACP + Malonyl-acyl-carrierprotein- → CO2 + 3-oxotetradecanoyl-acp + ACP | cytosol | 2.3.1.179, 2.3.1.180, 2.3.1.41 | (1263085_._3_._peg_._1285 or 1263085_._3_._peg_._589) and 1263085_._3_._peg_._585 | -
[Acyl-carrier-protein] acetyltransferase | CoA + H+ + hexadecanoyl-acp ⇌ Palmitoyl-CoA + ACP | cytosol | - | 1263085_._3_._peg_._587 | -
Malonyl-CoA:[acyl-carrier-protein] S-malonyltransferase | H+ + Malonyl-CoA + ACP ⇌ CoA + Malonyl-acyl-carrierprotein- | cytosol | 2.3.1.39, 2.3.1.85, 2.3.1.86 | 1263085_._3_._peg_._587 | -
butyryl-[acyl-carrier protein]:malonyl-[acyl-carrier-protein] C-acyltransferase (decarboxylating) | Butyryl-ACP + Malonyl-acyl-carrierprotein- → CO2 + 3-Oxohexanoyl-[acp] + ACP | cytosol | 2.3.1.179, 2.3.1.180, 2.3.1.41 | (1263085_._3_._peg_._1285 or 1263085_._3_._peg_._589) and 1263085_._3_._peg_._585 | -
acetyl-CoA:[acyl-carrier-protein] S-acetyltransferase | Acetyl-CoA + ACP ⇌ CoA + Acetyl-ACP | cytosol | 2.3.1.179, 2.3.1.180, 2.3.1.38 | (1263085_._3_._peg_._1285 or 1263085_._3_._peg_._589) and 1263085_._3_._peg_._585 | -
Acyl-[acyl-carrier-protein]:malonyl-[acyl-carrier-protein] C-acyltransferase (decarboxylating) | Malonyl-acyl-carrierprotein- + Acetyl-ACP → CO2 + Acetoacetyl-ACP + ACP | cytosol | 2.3.1.179, 2.3.1.180, 2.3.1.41 | (1263085_._3_._peg_._1285 or 1263085_._3_._peg_._589) and 1263085_._3_._peg_._585 | -
hexanoyl-[acyl-carrier protein]:malonyl-[acyl-carrier-protein] C-acyltransferase (decarboxylating) | H+ + Hexanoyl-ACP + Malonyl-acyl-carrierprotein- → CO2 + 3-oxooctanoyl-acp + ACP | cytosol | 2.3.1.179, 2.3.1.180, 2.3.1.41 | (1263085_._3_._peg_._1285 or 1263085_._3_._peg_._589) and 1263085_._3_._peg_._585 | -
Decanoyl-[acyl-carrier protein]:malonyl-[acyl-carrier-protein] C-acyltransferase (decarboxylating) | Decanoyl-ACP + Malonyl-acyl-carrierprotein- → CO2 + 3-oxododecanoyl-acp + ACP | cytosol | 2.3.1.179, 2.3.1.180, 2.3.1.41 | (1263085_._3_._peg_._1285 or 1263085_._3_._peg_._589) and 1263085_._3_._peg_._585 | -
Tetradecanoyl-[acyl-carrier protein]:malonyl-[acyl-carrier-protein] C-acyltransferase (decarboxylating) | Myristoyl-ACP + Malonyl-acyl-carrierprotein- → CO2 + 3-oxohexadecanoyl-acp + ACP | cytosol | 2.3.1.179, 2.3.1.180, 2.3.1.41 | (1263085_._3_._peg_._1285 or 1263085_._3_._peg_._589) and 1263085_._3_._peg_._585 | -
Octanoyl-[acyl-carrier protein]:malonyl-[acyl-carrier-protein] C-acyltransferase (decarboxylating) | Octanoyl-ACP + Malonyl-acyl-carrierprotein- → CO2 + 3-oxodecanoyl-acp + ACP | cytosol | 2.3.1.179, 2.3.1.180, 2.3.1.41 | (1263085_._3_._peg_._1285 or 1263085_._3_._peg_._589) and 1263085_._3_._peg_._585 | -
Decanoyl-[acyl-carrier protein]:malonyl-CoA C-acyltransferase(decarboxylating, oxoacyl- and enoyl-reducing) | NADH + 2 H+ + (2E)-Decenoyl-[acp] → NAD + Decanoyl-ACP | cytosol | 1.3.1.9, 2.3.1.86 | 1263085_._3_._peg_._579 | -
Butyryl-[acyl-carrier protein]:malonyl-CoA C-acyltransferase(decarboxylating, oxoacyl- and enoyl-reducing) | NADH + 2 H+ + But-2-enoyl-[acyl-carrier protein] → NAD + Butyryl-ACP | cytosol | 1.3.1.9, 2.3.1.86 | 1263085_._3_._peg_._579 | -
rxn07579 | NADH + H+ + (2E)-Octadecenoyl-[acp] ⇌ NAD + Stearoyl-[acyl-carrier protein] | cytosol | 1.3.1.-, 1.3.1.9 | 1263085_._3_._peg_._579 | -
Octanoyl-[acyl-carrier protein]:malonyl-CoA C-acyltransferase(decarboxylating, oxoacyl- and enoyl-reducing) | NADH + H+ + (2E)-Octenoyl-[acp] → NAD + Octanoyl-ACP | cytosol | 1.3.1.9, 2.3.1.86 | 1263085_._3_._peg_._579 | -
Hexadecanoyl-[acyl-carrier protein]:malonyl-CoA C-acyltransferase(decarboxylating, oxoacyl- and enoyl-reducing) | NADH + H+ + (2E)-Hexadecenoyl-[acp] → NAD + hexadecanoyl-acp | cytosol | 1.3.1.9, 2.3.1.86 | 1263085_._3_._peg_._579 | -
Tetradecanoyl-[acyl-carrier protein]:malonyl-CoA C-acyltransferase(decarboxylating, oxoacyl- and enoyl-reducing) | NADH + 2 H+ + (2E)-Tetradecenoyl-[acp] → NAD + Myristoyl-ACP | cytosol | 1.3.1.9, 2.3.1.86 | 1263085_._3_._peg_._579 | -
Hexanoyl-[acyl-carrier protein]:malonyl-CoA C-acyltransferase(decarboxylating, oxoacyl- and enoyl-reducing) | NADH + H+ + (2E)-Hexenoyl-[acp] → NAD + Hexanoyl-ACP | cytosol | 1.3.1.9, 2.3.1.86 | 1263085_._3_._peg_._579 | -